Glycerolipid metabolism in an organism or community that the file does not name
Subsystem of SRR9220676.asm1 (Gibbons-Lab/2021_microbiome_course_data), a genome-scale metabolic model of an organism or community that the file does not name. It holds 3 reactions and 8 genes.
The model file names no subsystems; reactions are grouped by the subsystem or pathway that their identifiers have in BiGG, VMH, KEGG or MetaCyc, so a group may be only a fragment of its pathway.

1. Alcohol dehydrogenase  glycerol  NADP, EC 1.1.1.2, 1.1.1.21, 1.1.1.372, 1.1.1.72
   D-Glyceraldehyde + H+ + NADPH ⇌ Glycerol + NADP+  (cytosol)
   Genes: k141_105_85 or k141_111_110 or k141_84_68 or k141_85_48

2. Glycerol dehydratase, EC 4.2.1.30
   Glycerol → 3-Hydroxypropanal + H2O  (cytosol)
   Genes: k141_105_100 and k141_105_101 and k141_105_102

3. D-Glyceraldehyde dehydrogenase, EC 1.2.1.3
   D-Glyceraldehyde + H2O + NAD+ → (R)-Glycerate + 2 H+ + NADH  (cytosol)
   Genes: k141_87_45

Genes: k141_105_85, k141_111_110, k141_84_68, k141_85_48, k141_87_45, k141_105_100, k141_105_101, k141_105_102